# 2-Oxocarboxylic acid metabolism - Aeromonas hydrophila AL06-06
KEGG pathway ahh01210
Organism: Aeromonas hydrophila AL06-06 (Prokaryotes > Bacteria > other Gammaproteobacteria > Aeromonas)
Projected from a reference pathway through KEGG orthologs, so not all of it need apply to this organism.
Only part of this genome's gene assignments is listed here.
Class: Pathway map

[Valine/isoleucine biosynthesis, pyruvate => valine / 2-oxobutanoate => isoleucine (module M00019, complete in this genome)]
1. Pyruvate => (S)-2-Acetolactate. (S)-2-Acetolactate + CO2 <=> 2 Pyruvate (R00226, EC 2.2.1.6). Catalysed by acetolactate synthase I/II/III large subunit: RY45_04935, RY45_06050, RY45_21835; acetolactate synthase I/III small subunit: ilvH (RY45_04940); acetolactate synthase II small subunit: RY45_21830.
2. (S)-2-Acetolactate <=> 3-Hydroxy-3-methyl-2-oxobutanoic acid (R05071, EC 1.1.1.86). Catalysed by ketol-acid reductoisomerase: RY45_01060.
3. 3-Hydroxy-3-methyl-2-oxobutanoic acid => (R)-2,3-Dihydroxy-3-methylbutanoate. (R)-2,3-Dihydroxy-3-methylbutanoate + NADP+ <=> 3-Hydroxy-3-methyl-2-oxobutanoic acid + NADPH + H+ (R04440, EC 1.1.1.86). Catalysed by ketol-acid reductoisomerase: RY45_01060.
  Alternative to steps 2-3: (S)-2-Acetolactate => (R)-2,3-Dihydroxy-3-methylbutanoate. (R)-2,3-Dihydroxy-3-methylbutanoate + NADP+ <=> (S)-2-Acetolactate + NADPH + H+ (R04439, EC 1.1.1.86). Catalysed by ketol-acid reductoisomerase: RY45_01060.
4. (R)-2,3-Dihydroxy-3-methylbutanoate => 3-Methyl-2-oxobutanoic acid. (R)-2,3-Dihydroxy-3-methylbutanoate <=> 3-Methyl-2-oxobutanoic acid + H2O (R04441, EC 4.2.1.9). Catalysed by dihydroxy-acid dehydratase: RY45_21820.
5. 3-Methyl-2-oxobutanoic acid <=> L-Valine. L-Valine + 2-Oxoglutarate <=> 3-Methyl-2-oxobutanoic acid + L-Glutamate (R01214, EC 2.6.1.42). Catalysed by branched-chain amino acid aminotransferase: RY45_21825.
6. New starting compound: 2-Oxobutanoate => (S)-2-Aceto-2-hydroxybutanoate. Pyruvate + 2-Oxobutanoate <=> (S)-2-Aceto-2-hydroxybutanoate + CO2 (R08648, EC 2.2.1.6). Catalysed by acetolactate synthase I/II/III large subunit: RY45_04935, RY45_06050, RY45_21835; acetolactate synthase I/III small subunit: ilvH; acetolactate synthase II small subunit: RY45_21830.
7. (S)-2-Aceto-2-hydroxybutanoate <=> (R)-3-Hydroxy-3-methyl-2-oxopentanoate (R05069, EC 1.1.1.86). Catalysed by ketol-acid reductoisomerase: RY45_01060.
8. (R)-3-Hydroxy-3-methyl-2-oxopentanoate => (R)-2,3-Dihydroxy-3-methylpentanoate. (R)-2,3-Dihydroxy-3-methylpentanoate + NADP+ <=> (R)-3-Hydroxy-3-methyl-2-oxopentanoate + NADPH + H+ (R05068, EC 1.1.1.86). Catalysed by ketol-acid reductoisomerase: RY45_01060.
9. (R)-2,3-Dihydroxy-3-methylpentanoate => (S)-3-Methyl-2-oxopentanoic acid. (R)-2,3-Dihydroxy-3-methylpentanoate <=> (S)-3-Methyl-2-oxopentanoic acid + H2O (R05070, EC 4.2.1.9). Catalysed by dihydroxy-acid dehydratase: RY45_21820.
10. (S)-3-Methyl-2-oxopentanoic acid <=> L-Isoleucine. L-Isoleucine + 2-Oxoglutarate <=> (S)-3-Methyl-2-oxopentanoic acid + L-Glutamate (R02199, EC 2.6.1.42). Catalysed by branched-chain amino acid aminotransferase: RY45_21825.

[Citrate cycle, first carbon oxidation, oxaloacetate => 2-oxoglutarate (module M00010, complete in this genome)]
1. Oxaloacetate + Acetyl-CoA => Citrate. Citrate + CoA <=> Acetyl-CoA + H2O + Oxaloacetate (R00351, EC 2.3.3.1, 2.3.3.5). Catalysed by citrate synthase: gltA (RY45_10310); 2-methylcitrate synthase: RY45_11530.
2. Citrate => Isocitrate. Citrate <=> cis-Aconitate + H2O (R01325, EC 4.2.1.3). Catalysed by aconitate hydratase 2 / 2-methylisocitrate dehydratase: RY45_19970. Then: Isocitrate <=> cis-Aconitate + H2O (R01900, EC 4.2.1.3). Catalysed by aconitate hydratase 2 / 2-methylisocitrate dehydratase: RY45_19970. Alternatively: Citrate <=> Isocitrate (R01324, EC 4.2.1.3). Catalysed by aconitate hydratase 2 / 2-methylisocitrate dehydratase: RY45_19970.
3. Isocitrate => 2-Oxoglutarate. Isocitrate + NADP+ <=> Oxalosuccinate + NADPH + H+ (R01899, EC 1.1.1.42). Catalysed by isocitrate dehydrogenase: RY45_07575. Then: Oxalosuccinate <=> 2-Oxoglutarate + CO2 (R00268, EC 1.1.1.42). Catalysed by isocitrate dehydrogenase: RY45_07575. Alternatively: Isocitrate + NADP+ <=> 2-Oxoglutarate + CO2 + NADPH + H+ (R00267, EC 1.1.1.42). Catalysed by isocitrate dehydrogenase: RY45_07575. Alternatively: Isocitrate + NAD+ <=> 2-Oxoglutarate + CO2 + NADH + H+ (R00709, EC 1.1.1.41). Catalysed by isocitrate dehydrogenase (NAD+): RY45_06185.

[Ornithine biosynthesis, glutamate => ornithine (module M00028, complete in this genome)]
1. L-Glutamate => N-Acetyl-L-glutamate. Acetyl-CoA + L-Glutamate <=> CoA + N-Acetyl-L-glutamate (R00259, EC 2.3.1.1). Catalysed by amino-acid N-acetyltransferase: RY45_13340.
2. N-Acetyl-L-glutamate => N-Acetyl-L-glutamate 5-phosphate. ATP + N-Acetyl-L-glutamate <=> ADP + N-Acetyl-L-glutamate 5-phosphate (R02649, EC 2.7.2.8). Catalysed by acetylglutamate kinase: RY45_03410.
3. N-Acetyl-L-glutamate 5-phosphate => N-Acetyl-L-glutamate 5-semialdehyde. N-Acetyl-L-glutamate 5-semialdehyde + Orthophosphate + NADP+ <=> N-Acetyl-L-glutamate 5-phosphate + NADPH + H+ (R03443, EC 1.2.1.38). Catalysed by N-acetyl-gamma-glutamyl-phosphate reductase: RY45_03405.
4. N-Acetyl-L-glutamate 5-semialdehyde => N-Acetylornithine. N-Acetylornithine + 2-Oxoglutarate <=> N-Acetyl-L-glutamate 5-semialdehyde + L-Glutamate (R02283, EC 2.6.1.11). Catalysed by acetylornithine/N-succinyldiaminopimelate aminotransferase: RY45_16405.
5. N-Acetylornithine => L-Ornithine. N-Acetylornithine + H2O <=> Acetate + L-Ornithine (R00669, EC 3.5.1.16). Catalysed by acetylornithine deacetylase: RY45_03400.

[Leucine biosynthesis, 2-oxoisovalerate => 2-oxoisocaproate (module M00432, complete in this genome)]
1. 3-Methyl-2-oxobutanoic acid + Acetyl-CoA => alpha-Isopropylmalate. alpha-Isopropylmalate + CoA <=> Acetyl-CoA + 3-Methyl-2-oxobutanoic acid + H2O (R01213, EC 2.3.3.13). Catalysed by 2-isopropylmalate synthase: RY45_04915, RY45_14320.
2. alpha-Isopropylmalate => (2R,3S)-3-Isopropylmalate. alpha-Isopropylmalate <=> 2-Isopropylmaleate + H2O (R03968, EC 4.2.1.33). Catalysed by 3-isopropylmalate/(R)-2-methylmalate dehydratase large subunit: RY45_04905; 3-isopropylmalate/(R)-2-methylmalate dehydratase small subunit: leuD (RY45_04900). Then: (2R,3S)-3-Isopropylmalate <=> 2-Isopropylmaleate + H2O (R04001, EC 4.2.1.33). Catalysed by 3-isopropylmalate/(R)-2-methylmalate dehydratase large subunit: RY45_04905; 3-isopropylmalate/(R)-2-methylmalate dehydratase small subunit: leuD.
3. (2R,3S)-3-Isopropylmalate => 4-Methyl-2-oxopentanoate. (2R,3S)-3-Isopropylmalate + NAD+ <=> (2S)-2-Isopropyl-3-oxosuccinate + NADH + H+ (R04426, EC 1.1.1.85). Catalysed by 3-isopropylmalate dehydrogenase: RY45_04910. Then: 4-Methyl-2-oxopentanoate + CO2 <=> (2S)-2-Isopropyl-3-oxosuccinate (R01652). Non-enzymatic.

[Pyruvate oxidation, pyruvate => acetyl-CoA (module M00307, complete in this genome)]
1. Pyruvate + Thiamin diphosphate => 2-(alpha-Hydroxyethyl)thiamine diphosphate. Pyruvate + Thiamin diphosphate <=> 2-(alpha-Hydroxyethyl)thiamine diphosphate + CO2 (R00014, EC 1.2.4.1, 2.2.1.6). Catalysed by pyruvate dehydrogenase E1 component: aceE (RY45_20005); acetolactate synthase I/II/III large subunit: RY45_04935, RY45_06050, RY45_21835; acetolactate synthase I/III small subunit: ilvH; acetolactate synthase II small subunit: RY45_21830.
2. 2-(alpha-Hydroxyethyl)thiamine diphosphate + Enzyme N6-(lipoyl)lysine <=> [Dihydrolipoyllysine-residue acetyltransferase] S-acetyldihydrolipoyllysine + Thiamin diphosphate (R03270, EC 1.2.4.1). Catalysed by pyruvate dehydrogenase E1 component: aceE.
3. [Dihydrolipoyllysine-residue acetyltransferase] S-acetyldihydrolipoyllysine => Acetyl-CoA + Enzyme N6-(dihydrolipoyl)lysine. Acetyl-CoA + Enzyme N6-(dihydrolipoyl)lysine <=> CoA + [Dihydrolipoyllysine-residue acetyltransferase] S-acetyldihydrolipoyllysine (R02569, EC 2.3.1.12). Catalysed by pyruvate dehydrogenase E2 component (dihydrolipoyllysine-residue acetyltransferase): aceF (RY45_20000).
  Alternative to steps 1-3: Pyruvate => Acetyl-CoA. Pyruvate + CoA + NAD+ <=> Acetyl-CoA + CO2 + NADH + H+ (R00209, EC 1.2.1.104). Catalysed by pyruvate dehydrogenase E1 component: aceE; dihydrolipoyl dehydrogenase: RY45_19995; pyruvate dehydrogenase E2 component (dihydrolipoyllysine-residue acetyltransferase): aceF. Alternatively: 2 Reduced ferredoxin + Acetyl-CoA + CO2 + 2 H+ <=> 2 Oxidized ferredoxin + Pyruvate + CoA (R01196, EC 1.2.7.1). Catalysed by pyruvate-ferredoxin/flavodoxin oxidoreductase: RY45_08155, RY45_16370. Alternatively: Pyruvate + CoA + Oxidized flavodoxin <=> Acetyl-CoA + CO2 + Reduced flavodoxin (R10866, EC 1.2.8.1). Catalysed by pyruvate-ferredoxin/flavodoxin oxidoreductase: RY45_08155, RY45_16370.
4. Enzyme N6-(dihydrolipoyl)lysine => Enzyme N6-(lipoyl)lysine. Enzyme N6-(dihydrolipoyl)lysine + NAD+ <=> Enzyme N6-(lipoyl)lysine + NADH + H+ (R07618, EC 1.8.1.4). Catalysed by dihydrolipoyl dehydrogenase: RY45_19995.

[Isoleucine biosynthesis, pyruvate => 2-oxobutanoate (module M00535, partly present)]
1. Pyruvate => (R)-2-Methylmalate. Reaction R07399.
2. (R)-2-Methylmalate => 2-Methylmaleate. (R)-2-Methylmalate <=> 2-Methylmaleate + H2O (R03896, EC 4.2.1.35). Catalysed by 3-isopropylmalate/(R)-2-methylmalate dehydratase large subunit: RY45_04905; 3-isopropylmalate/(R)-2-methylmalate dehydratase small subunit: leuD.
3. 2-Methylmaleate => D-erythro-3-Methylmalate. 2-Methylmaleate + H2O <=> D-erythro-3-Methylmalate (R03898, EC 4.2.1.35). Catalysed by 3-isopropylmalate/(R)-2-methylmalate dehydratase large subunit: RY45_04905; 3-isopropylmalate/(R)-2-methylmalate dehydratase small subunit: leuD.
4. D-erythro-3-Methylmalate => 2-Oxobutanoate. 2-Oxobutanoate + CO2 + NADH + H+ <=> D-erythro-3-Methylmalate + NAD+ (R00994, EC 1.1.1.85). Catalysed by 3-isopropylmalate dehydrogenase: RY45_04910.

[Further reactions]
  L-Aspartate => 4-Phospho-L-aspartate. ATP + L-Aspartate <=> ADP + 4-Phospho-L-aspartate (R00480, EC 2.7.2.4). Catalysed by aspartate kinase: RY45_13345, RY45_19220.
  4-Phospho-L-aspartate => L-Aspartate 4-semialdehyde. L-Aspartate 4-semialdehyde + Orthophosphate + NADP+ <=> 4-Phospho-L-aspartate + NADPH + H+ (R02291, EC 1.2.1.11). Catalysed by aspartate-semialdehyde dehydrogenase: RY45_10425, RY45_14085.
  2-Oxoglutarate <=> L-Glutamate. L-Alanine + 2-Oxoglutarate <=> Pyruvate + L-Glutamate (R00258, EC 2.6.1.2). Catalysed by alanine-synthesizing transaminase: RY45_13630.
  Links 2-Oxoglutarate + L-Phenylalanine and L-Glutamate + Phenylpyruvate. L-Phenylalanine + 2-Oxoglutarate <=> Phenylpyruvate + L-Glutamate (R00694, EC 2.6.1.1). Catalysed by aspartate aminotransferase: RY45_08780.
  Links 2-Oxoglutarate + L-Tyrosine and L-Glutamate + 3-(4-Hydroxyphenyl)pyruvate. L-Tyrosine + 2-Oxoglutarate <=> 3-(4-Hydroxyphenyl)pyruvate + L-Glutamate (R00734, EC 2.6.1.1). Catalysed by aspartate aminotransferase: RY45_08780.
  2-Oxoglutarate => Succinyl-CoA. 2-Oxoglutarate + CoA + NAD+ <=> Succinyl-CoA + CO2 + NADH + H+ (R08549, EC 1.2.1.105). Catalysed by 2-oxoglutarate dehydrogenase E1 component: RY45_10335; dihydrolipoyl dehydrogenase: RY45_19995; 2-oxoglutarate dehydrogenase E2 component (dihydrolipoamide succinyltransferase): RY45_10340.
  2-Oxoadipate => Glutaryl-CoA. 2-Oxoadipate + CoA + NAD+ <=> Glutaryl-CoA + CO2 + NADH + H+ (R01933, EC 1.2.1.-). Catalysed by dihydrolipoyl dehydrogenase: RY45_19995; 2-oxoglutarate dehydrogenase E2 component (dihydrolipoamide succinyltransferase): RY45_10340.
  (S)-2-Acetolactate => (R)-Acetoin. (S)-2-Acetolactate <=> (R)-Acetoin + CO2 (R02948, EC 4.1.1.5). Catalysed by acetolactate decarboxylase: RY45_06045.
  3-Methyl-2-oxobutanoic acid => 2-Methylpropanoyl-CoA. 3-Methyl-2-oxobutanoic acid + CoA + NAD+ <=> 2-Methylpropanoyl-CoA + CO2 + NADH + H+ (R01210, EC 1.2.1.25). Catalysed by 2-oxoisovalerate dehydrogenase E1 component subunit alpha: RY45_14950; 2-oxoisovalerate dehydrogenase E1 component subunit beta: RY45_14945; dihydrolipoyl dehydrogenase: RY45_19995; 2-oxoisovalerate dehydrogenase E2 component (dihydrolipoyl transacylase): RY45_14940.
  2-Oxobutanoate <=> (S)-2-Aminobutanoate. (S)-2-Aminobutanoate + 2-Oxoglutarate <=> 2-Oxobutanoate + L-Glutamate (R10991, EC 2.6.1.42). Catalysed by branched-chain amino acid aminotransferase: RY45_21825.
  (S)-3-Methyl-2-oxopentanoic acid => (S)-2-Methylbutanoyl-CoA. (S)-3-Methyl-2-oxopentanoic acid + CoA + NAD+ <=> (S)-2-Methylbutanoyl-CoA + CO2 + NADH + H+ (R03171, EC 1.2.1.25). Catalysed by 2-oxoisovalerate dehydrogenase E1 component subunit alpha: RY45_14950; 2-oxoisovalerate dehydrogenase E1 component subunit beta: RY45_14945; dihydrolipoyl dehydrogenase: RY45_19995; 2-oxoisovalerate dehydrogenase E2 component (dihydrolipoyl transacylase): RY45_14940.
  Oxaloacetate <=> L-Aspartate. L-Aspartate + 2-Oxoglutarate <=> Oxaloacetate + L-Glutamate (R00355, EC 2.6.1.1). Catalysed by aspartate aminotransferase: RY45_08780.
  alpha-Isopropylmalate => (2R,3S)-3-Isopropylmalate. (2R,3S)-3-Isopropylmalate <=> alpha-Isopropylmalate (R10170, EC 4.2.1.33). Catalysed by 3-isopropylmalate/(R)-2-methylmalate dehydratase large subunit: RY45_04905; 3-isopropylmalate/(R)-2-methylmalate dehydratase small subunit: leuD.
  (2R,3S)-3-Isopropylmalate => 4-Methyl-2-oxopentanoate. (2R,3S)-3-Isopropylmalate + NAD+ <=> 4-Methyl-2-oxopentanoate + CO2 + NADH + H+ (R10052, EC 1.1.1.85). Catalysed by 3-isopropylmalate dehydrogenase: RY45_04910.
  4-Methyl-2-oxopentanoate <=> L-Leucine. L-Leucine + 2-Oxoglutarate <=> 4-Methyl-2-oxopentanoate + L-Glutamate (R01090, EC 2.6.1.42). Catalysed by branched-chain amino acid aminotransferase: RY45_21825.
  4-Methyl-2-oxopentanoate => 3-Methylbutanoyl-CoA. 4-Methyl-2-oxopentanoate + CoA + NAD+ <=> 3-Methylbutanoyl-CoA + CO2 + NADH + H+ (R01651, EC 1.2.1.25). Catalysed by 2-oxoisovalerate dehydrogenase E1 component subunit alpha: RY45_14950; 2-oxoisovalerate dehydrogenase E1 component subunit beta: RY45_14945; dihydrolipoyl dehydrogenase: RY45_19995; 2-oxoisovalerate dehydrogenase E2 component (dihydrolipoyl transacylase): RY45_14940.
  2-(2'-Methylthio)ethylmalic acid <=> 3-(2'-Methylthio)ethylmalic acid (R08620, EC 4.2.1.170). Catalysed by 3-isopropylmalate/(R)-2-methylmalate dehydratase large subunit: RY45_04905.
  Links 2-Oxo-5-methylthiopentanoic acid and Homomethionine. 2-Oxo-5-methylthiopentanoic acid + L-Amino acid <=> Homomethionine + 2-Oxo acid (R08622, EC 2.6.1.-). Catalysed by branched-chain amino acid aminotransferase: RY45_21825.
  2-(3'-Methylthio)propylmalic acid <=> 3-(3'-Methylthio)propylmalic acid (R08624, EC 4.2.1.170). Catalysed by 3-isopropylmalate/(R)-2-methylmalate dehydratase large subunit: RY45_04905.
  Links 2-Oxo-6-methylthiohexanoic acid and Dihomomethionine. 2-Oxo-6-methylthiohexanoic acid + L-Amino acid <=> Dihomomethionine + 2-Oxo acid (R08626, EC 2.6.1.-). Catalysed by branched-chain amino acid aminotransferase: RY45_21825.
  2-(4'-Methylthio)butylmalic acid <=> 3-(4'-Methylthio)butylmalic acid (R08628, EC 4.2.1.170). Catalysed by 3-isopropylmalate/(R)-2-methylmalate dehydratase large subunit: RY45_04905.
  2-(5'-Methylthio)pentylmalic acid <=> 3-(5'-Methylthio)pentylmalic acid (R08634, EC 4.2.1.170). Catalysed by 3-isopropylmalate/(R)-2-methylmalate dehydratase large subunit: RY45_04905.
  2-(6'-Methylthio)hexylmalic acid <=> 3-(6'-Methylthio)hexylmalic acid (R08641, EC 4.2.1.170). Catalysed by 3-isopropylmalate/(R)-2-methylmalate dehydratase large subunit: RY45_04905.
  2-(7'-Methylthio)heptylmalic acid <=> 3-(7'-Methylthio)heptylmalic acid (R08645, EC 4.2.1.170). Catalysed by 3-isopropylmalate/(R)-2-methylmalate dehydratase large subunit: RY45_04905.

[Modules complete in this genome]
  Valine/isoleucine biosynthesis, pyruvate => valine / 2-oxobutanoate => isoleucine (M00019)
  Ornithine biosynthesis, glutamate => ornithine (M00028)
  Citrate cycle, first carbon oxidation, oxaloacetate => 2-oxoglutarate (M00010)
  Citrate cycle, second carbon oxidation, 2-oxoglutarate => oxaloacetate (M00011)
  Leucine biosynthesis, 2-oxoisovalerate => 2-oxoisocaproate (M00432)
  Pyruvate oxidation, pyruvate => acetyl-CoA (M00307)
